ROS detoxification in Campylobacter jejuni subsp jejuni 53161
Subsystem of AGORA2 Campylobacter jejuni subsp jejuni 53161, a genome-scale metabolic model of Campylobacter jejuni subsp jejuni 53161, version 2.01. It holds 3 reactions and 9 genes.

- 2 H+ + 2 superoxide → Hydrogen peroxide + O2 in the cytosol. Superoxide Dismutase (EC 1.15.1.1), encoded by WP_002851662.1 or CJE14_RS06380. KEGG R00275; MetaNetX MNXR104498.
- Hydrogen peroxide + Reduced thioredoxin → 2 H2O + Oxidized thioredoxin in the cytosol. hydrogen peroxide reductase (thioredoxin) (EC 1.11.1.7), encoded by WP_002860104.1 or WP_002860105.1 or CJE14_RS06490 or WP_002867200.1 or WP_002874105.1. MetaNetX MNXR84323.
- 2 Hydrogen peroxide → 2 H2O + O2 in the cytosol. Hydrogen-Peroxide:Hydrogen-Peroxide Oxidoreductase Ec:1.11.1.6, encoded by (WP_002869571.1 or CJE14_RS07000) or (CJE14_RS07000 or WP_002869571.1). MetaNetX MNXR1045.